One subsystem of 165096.0 (lanl/friendlyNets), a genome-scale metabolic model of Weissella koreensis: 6 reactions and 1 gene.
The model file names no subsystems; reactions are grouped by the subsystem or pathway that their identifiers have in BiGG, VMH, KEGG or MetaCyc, so a group may be only a fragment of its pathway.

1. Hexanoyl-CoA:acetyl-CoA C-acyltransferase, EC 2.3.1.16
   Acetyl-CoA + Hexanoyl-CoA ⇌ 3-Oxooctanoyl-CoA + CoA  (cytosol)
   Genes: WP_104914706.1

2. Octanoyl-CoA:acetyl-CoA C-acyltransferase, EC 2.3.1.16
   Octanoyl-CoA + Acetyl-CoA ⇌ 3-Oxodecanoyl-CoA + CoA  (cytosol)
   Genes: WP_104914706.1 or WP_104914706.1

3. myristoyl-CoA:acetylCoA C-myristoyltransferase, EC 2.3.1.155, 2.3.1.16
   Myristoyl-CoA + Acetyl-CoA ⇌ 3-Oxopalmitoyl-CoA + CoA  (cytosol)
   Genes: WP_104914706.1

4. Decanoyl-CoA:acetyl-CoA C-acyltransferase, EC 2.3.1.16
   Decanoyl-CoA + Acetyl-CoA ⇌ 3-Oxododecanoyl-CoA + CoA  (cytosol)
   Genes: WP_104914706.1 or WP_104914706.1

5. butanoyl-CoA:acetyl-CoA C-butanoyltransferase, EC 2.3.1.16, 2.3.1.9
   Butyryl-CoA + Acetyl-CoA ⇌ 3-Oxohexanoyl-CoA + CoA  (cytosol)
   Genes: WP_104914706.1 or WP_104914706.1

6. Lauroyl-CoA:acetyl-CoA C-acyltransferase, EC 2.3.1.16
   Lauroyl-CoA + Acetyl-CoA ⇌ 3-Oxotetradecanoyl-CoA + CoA  (cytosol)
   Genes: WP_104914706.1 or WP_104914706.1

Subsystem: Fatty acid elongation